Pathway: Metabolic pathways - Mugil cephalus (flathead mullet) (part 4 of 14)
KEGG pathway mcep01100
Organism: Mugil cephalus (flathead mullet) (Eukaryotes > Animals > Fishes > other Teleostei)
The steps and any description are KEGG's general ones. This genome's genes are matched to them by orthology.

C21-Steroid hormone biosynthesis, progesterone => cortisol/cortisone (module M00109, complete in this genome):
2. 17alpha-Hydroxyprogesterone <=> 11-Deoxycortisol. 17alpha-Hydroxyprogesterone + [Reduced NADPH---hemoprotein reductase] + Oxygen <=> 11-Deoxycortisol + [Oxidized NADPH---hemoprotein reductase] + H2O (R03326, EC 1.14.14.16). Catalysed by steroid 21-monooxygenase: cyp21a2 (125016505).
3. 11-Deoxycortisol <=> Cortisol. 11-Deoxycortisol + 2 Reduced ferredoxin + Oxygen + 2 H+ <=> Cortisol + 2 Oxidized ferredoxin + H2O (R02843, EC 1.14.15.4). Catalysed by steroid 11beta-monooxygenase: 125015727.
4. Cortisol <=> Cortisone. Cortisol + NAD+ <=> Cortisone + NADH + H+ (R02834, EC 1.1.1.-). Catalysed by corticosteroid 11-beta-dehydrogenase isozyme 2: hsd11b2 (125005565). Alternatively: Cortisol + NADP+ <=> Cortisone + NADPH + H+ (R02836, EC 1.1.1.146). Catalysed by corticosteroid 11-beta-dehydrogenase isozyme 1: 125009931, 125009932.

Urea cycle (module M00029, complete in this genome):
1. Ammonia <=> Carbamoyl phosphate. 2 ATP + Ammonia + CO2 + H2O <=> 2 ADP + Orthophosphate + Carbamoyl phosphate (R00149, EC 6.3.4.16). Catalysed by carbamoyl-phosphate synthase (ammonia): cps1 (125018029).
2. Carbamoyl phosphate + L-Ornithine <=> L-Citrulline. Carbamoyl phosphate + L-Ornithine <=> Orthophosphate + L-Citrulline (R01398, EC 2.1.3.3). Catalysed by ornithine carbamoyltransferase: otc (125017689).
3. L-Citrulline + L-Aspartate <=> N-(L-Arginino)succinate. ATP + L-Citrulline + L-Aspartate <=> AMP + Diphosphate + N-(L-Arginino)succinate (R01954, EC 6.3.4.5). Catalysed by argininosuccinate synthase: ass1 (124997151).
4. N-(L-Arginino)succinate <=> L-Arginine + Fumarate. N-(L-Arginino)succinate <=> Fumarate + L-Arginine (R01086, EC 4.3.2.1). Catalysed by argininosuccinate lyase: asl (125021438).
5. L-Arginine <=> L-Ornithine + Urea. L-Arginine + H2O <=> L-Ornithine + Urea (R00551, EC 3.5.3.1). Catalysed by arginase: arg1 (125022398), arg2 (125023305).

Guanine ribonucleotide biosynthesis, IMP => GDP,GTP (module M00050, complete in this genome):
1. IMP <=> Xanthosine 5'-phosphate. IMP + NAD+ + H2O <=> Xanthosine 5'-phosphate + NADH + H+ (R01130, EC 1.1.1.205). Catalysed by IMP dehydrogenase: impdh1b (125000357), impdh1a (125015351), impdh2 (125023139).
2. Xanthosine 5'-phosphate <=> GMP. ATP + Xanthosine 5'-phosphate + Ammonia <=> AMP + Diphosphate + GMP (R01230, EC 6.3.5.2). Catalysed by GMP synthase (glutamine-hydrolysing): gmps (125013457). Alternatively: ATP + Xanthosine 5'-phosphate + L-Glutamine + H2O <=> AMP + Diphosphate + GMP + L-Glutamate (R01231, EC 6.3.5.2). Catalysed by GMP synthase (glutamine-hydrolysing): gmps.
3. GMP <=> GDP. ATP + GMP <=> ADP + GDP (R00332, EC 2.7.4.8). Catalysed by guanylate kinase: guk1b (125009330), guk1a (125010312).
4. GDP <=> GTP. ATP + GDP <=> ADP + GTP (R00330, EC 2.7.4.6). Catalysed by nucleoside-diphosphate kinase: 124997669, 124998419, nme3, nme6, nme7, 125022174; adenylate/nucleoside-diphosphate kinase: ak9.

Pyrimidine ribonucleotide biosynthesis, UMP => UDP/UTP,CDP/CTP (module M00052, complete in this genome):
1. UMP <=> UDP. ATP + UMP <=> ADP + UDP (R00158, EC 2.7.4.14). Catalysed by UMP-CMP kinase: cmpk1 (125010542); UMP-CMP kinase 2, mitochondrial: cmpk2 (125023149).
2. UDP <=> UTP. ATP + UDP <=> ADP + UTP (R00156, EC 2.7.4.6). Catalysed by nucleoside-diphosphate kinase: 124997669, 124998419, nme3, nme6, nme7, 125022174; adenylate/nucleoside-diphosphate kinase: ak9.
3. UTP <=> CTP. ATP + UTP + Ammonia <=> ADP + Orthophosphate + CTP (R00571, EC 6.3.4.2). Catalysed by CTP synthase: 125015877, ctps1a (125020365). Alternatively: ATP + UTP + L-Glutamine + H2O <=> ADP + Orthophosphate + CTP + L-Glutamate (R00573, EC 6.3.4.2). Catalysed by CTP synthase: 125015877, ctps1a.
4. CTP <=> CDP. ATP + CDP <=> ADP + CTP (R00570, EC 2.7.4.6). Catalysed by nucleoside-diphosphate kinase: 124997669, 124998419, nme3, nme6, nme7, 125022174; adenylate/nucleoside-diphosphate kinase: ak9.

C1-unit interconversion, eukaryotes (module M00141, complete in this genome):
1. Tetrahydrofolate <=> 5,10-Methylenetetrahydrofolate. 5,10-Methylenetetrahydrofolate + Glycine + H2O <=> Tetrahydrofolate + L-Serine (R00945, EC 2.1.2.1). Catalysed by glycine hydroxymethyltransferase: shmt1 (124998185), 124998884, shmt2 (125006803).
2. 5,10-Methylenetetrahydrofolate <=> 5,10-Methenyltetrahydrofolate. 5,10-Methylenetetrahydrofolate + NADP+ <=> 5,10-Methenyltetrahydrofolate + NADPH (R01220, EC 1.5.1.5). Catalysed by methylenetetrahydrofolate dehydrogenase (NADP+) / methenyltetrahydrofolate cyclohydrolase / formyltetrahydrofolate synthetase: mthfd1b (125024013). Alternatively: 5,10-Methylenetetrahydrofolate + NAD+ <=> 5,10-Methenyltetrahydrofolate + NADH (R01218, EC 1.5.1.15). Catalysed by methylenetetrahydrofolate dehydrogenase(NAD+) / 5,10-methenyltetrahydrofolate cyclohydrolase: 125011688, mthfd2 (125012175).
3. 5,10-Methenyltetrahydrofolate <=> 10-Formyltetrahydrofolate. 5,10-Methenyltetrahydrofolate + H2O <=> 10-Formyltetrahydrofolate + H+ (R01655, EC 3.5.4.9). Catalysed by methylenetetrahydrofolate dehydrogenase (NADP+) / methenyltetrahydrofolate cyclohydrolase / formyltetrahydrofolate synthetase: mthfd1b; methylenetetrahydrofolate dehydrogenase(NAD+) / 5,10-methenyltetrahydrofolate cyclohydrolase: 125011688, mthfd2.
4. 10-Formyltetrahydrofolate <=> Tetrahydrofolate. Tetrahydrofolate + Formate + ATP <=> ADP + Orthophosphate + 10-Formyltetrahydrofolate (R00943, EC 6.3.4.3). Catalysed by methylenetetrahydrofolate dehydrogenase (NADP+) / methenyltetrahydrofolate cyclohydrolase / formyltetrahydrofolate synthetase: mthfd1b; monofunctional C1-tetrahydrofolate synthase, mitochondrial: mthfd1l (124999073).

Catecholamine biosynthesis, tyrosine => dopamine => noradrenaline => adrenaline (module M00042, complete in this genome):
1. L-Tyrosine <=> 3,4-Dihydroxy-L-phenylalanine. L-Tyrosine + Oxygen <=> 3,4-Dihydroxy-L-phenylalanine + H2O (R00731, EC 1.14.18.1). Catalysed by tyrosinase: tyr (125014064), 125021303. Alternatively: Tetrahydrobiopterin + L-Tyrosine + Oxygen <=> 3,4-Dihydroxy-L-phenylalanine + Dihydrobiopterin + H2O (R01815, EC 1.14.16.2). Catalysed by tyrosine 3-monooxygenase: th2 (125000310), th (125014315).
2. 3,4-Dihydroxy-L-phenylalanine <=> Dopamine. 3,4-Dihydroxy-L-phenylalanine <=> Dopamine + CO2 (R02080, EC 4.1.1.28). Catalysed by aromatic-L-amino-acid/L-tryptophan decarboxylase: ddc (125016124).
3. Dopamine <=> L-Noradrenaline. Dopamine + 2 Ascorbate + Oxygen <=> L-Noradrenaline + 2 Monodehydroascorbate + H2O (R02535, EC 1.14.17.1). Catalysed by dopamine beta-monooxygenase: dbh (124996693).
4. L-Noradrenaline <=> L-Adrenaline. S-Adenosyl-L-methionine + L-Noradrenaline <=> S-Adenosyl-L-homocysteine + L-Adrenaline (R02533, EC 2.1.1.28). Catalysed by phenylethanolamine N-methyltransferase: 125022515.

Coenzyme A biosynthesis, pantothenate => CoA (module M00120, complete in this genome):
1. Pantothenate <=> D-4'-Phosphopantothenate. ATP + Pantothenate <=> ADP + D-4'-Phosphopantothenate (R03018, EC 2.7.1.33). Catalysed by type II pantothenate kinase: pank1a (125018550), pank2 (125024085).
2. D-4'-Phosphopantothenate <=> (R)-4'-Phosphopantothenoyl-L-cysteine. ATP + D-4'-Phosphopantothenate + L-Cysteine <=> AMP + Diphosphate + (R)-4'-Phosphopantothenoyl-L-cysteine (R04230, EC 6.3.2.51). Catalysed by phosphopantothenate---cysteine ligase (ATP): ppcs (125006783).
3. (R)-4'-Phosphopantothenoyl-L-cysteine <=> Pantetheine 4'-phosphate. (R)-4'-Phosphopantothenoyl-L-cysteine <=> Pantetheine 4'-phosphate + CO2 (R03269, EC 4.1.1.36). Catalysed by phosphopantothenoylcysteine decarboxylase: ppcdc (125014802).
4. Pantetheine 4'-phosphate <=> Dephospho-CoA. ATP + Pantetheine 4'-phosphate <=> Diphosphate + Dephospho-CoA (R03035, EC 2.7.7.3). Catalysed by phosphopantetheine adenylyltransferase / dephospho-CoA kinase: coasy (125022709).
5. Dephospho-CoA <=> CoA. ATP + Dephospho-CoA <=> ADP + CoA (R00130, EC 2.7.1.24). Catalysed by dephospho-CoA kinase: dcakd (125022898); phosphopantetheine adenylyltransferase / dephospho-CoA kinase: coasy.

Sphingosine biosynthesis (module M00099, complete in this genome):
1. Palmitoyl-CoA <=> 3-Dehydrosphinganine. Palmitoyl-CoA + L-Serine <=> 3-Dehydrosphinganine + CoA + CO2 (R01281, EC 2.3.1.50). Catalysed by serine palmitoyltransferase: sptlc1 (124996535), sptlc2b (124998855), sptlc3 (125018664), 125023895.
2. 3-Dehydrosphinganine <=> Sphinganine. Sphinganine + NADP+ <=> 3-Dehydrosphinganine + NADPH + H+ (R02978, EC 1.1.1.102). Catalysed by 3-dehydrosphinganine reductase: kdsr (125010407).
3. Sphinganine <=> Dihydroceramide. Acyl-CoA + Sphinganine <=> CoA + Dihydroceramide (R06517, EC 2.3.1.291, 2.3.1.297, 2.3.1.298, 2.3.1.299). Catalysed by sphingoid base N-stearoyltransferase: cers1 (125009404); sphingoid base N-palmitoyltransferase: cers5 (125007024), 125017914, cers6 (125018172); very-long-chain ceramide synthase: 125009687, 125010781, cers2b (125016682), cers2a (125019418); very-long-chain ceramide synthase / ultra-long-chain ceramide synthase: cers3a (125005721), cers3b (125014337).
4. Dihydroceramide <=> N-Acylsphingosine. Dihydroceramide + 2 Ferrocytochrome b5 + Oxygen + 2 H+ <=> N-Acylsphingosine + 2 Ferricytochrome b5 + 2 H2O (R06519, EC 1.14.19.17). Catalysed by sphingolipid 4-desaturase/C4-monooxygenase: degs1 (125018714), degs2 (125023384).
5. N-Acylsphingosine <=> Sphingosine. N-Acylsphingosine + H2O <=> Fatty acid + Sphingosine (R01494, EC 3.5.1.23). Catalysed by alkaline ceramidase: acer2 (125003831), acer1 (125008818); acid ceramidase: asah1b (125001284); neutral ceramidase: asah2 (125022387).

N-glycan precursor trimming (module M00073, complete in this genome):
1. (Glc)3 (GlcNAc)2 (Man)9 (Asn)1 <=> (Glc)2 (GlcNAc)2 (Man)9 (Asn)1. H2O + G00009 <=> beta-D-Glucose + G00171 (R05979, EC 3.2.1.106). Catalysed by mannosyl-oligosaccharide glucosidase: mogs (125004379).
2. (Glc)2 (GlcNAc)2 (Man)9 (Asn)1 <=> (Glc)1 (GlcNAc)2 (Man)9 (Asn)1. H2O + G00171 <=> D-Glucose + G00010 (R05980, EC 3.2.1.207). Catalysed by mannosyl-oligosaccharide alpha-1,3-glucosidase: ganabb (125008024).
3. (Glc)1 (GlcNAc)2 (Man)9 (Asn)1 <=> (GlcNAc)2 (Man)9 (Asn)1. H2O + G00010 <=> D-Glucose + G00011 (R05981, EC 3.2.1.207). Catalysed by mannosyl-oligosaccharide alpha-1,3-glucosidase: ganabb.
4. (GlcNAc)2 (Man)9 (Asn)1 <=> (GlcNAc)2 (Man)8 (Asn)1. H2O + G00011 <=> D-Mannose + G10694 (R06722, EC 3.2.1.209). Catalysed by endoplasmic reticulum Man9GlcNAc2 1,2-alpha-mannosidase: man1b1a (124997015), man1b1b (125012078).
5. (GlcNAc)2 (Man)8 (Asn)1 <=> (GlcNAc)2 (Man)5 (Asn)1. G10694 + 3 H2O <=> G00012 + 3 D-Mannose (R12479, EC 3.2.1.113). Catalysed by mannosyl-oligosaccharide alpha-1,2-mannosidase: 125016770, man1a2 (125017489).

Keratan sulfate degradation (module M00079, complete in this genome):
1. Keratan sulfate <=> (Gal)2 (GlcNAc)2 (S)3. Reaction R07805. No gene is listed for this step.
2. (Gal)2 (GlcNAc)2 (S)3 <=> (Gal)2 (GlcNAc)2 (S)2. G01945 + H2O <=> G01977 + Sulfate (R07806, EC 3.1.6.4). Catalysed by N-acetylgalactosamine-6-sulfatase: galns (125005486).
3. (Gal)2 (GlcNAc)2 (S)2 <=> (Gal)1 (GlcNAc)2 (S)2. G01977 + H2O <=> G13073 + D-Galactose (R07807, EC 3.2.1.23). Catalysed by beta-galactosidase: glb1 (125004802).
4. (Gal)1 (GlcNAc)2 (S)2 <=> (Gal)1 (GlcNAc)2 (S)1. G13073 + H2O <=> G13074 + Sulfate (R07808, EC 3.1.6.14). Catalysed by N-acetylglucosamine-6-sulfatase: gnsb, gnsa.
5. (Gal)1 (GlcNAc)2 (S)1 <=> (Gal)1 (GlcNAc)1 (S)1. G13074 + H2O <=> G01391 + N-Acetyl-D-glucosamine (R07809, EC 3.2.1.52). Catalysed by hexosaminidase: hexb (124997030), hexa (125015411).
  Alternative to steps 4-5: (Gal)1 (GlcNAc)2 (S)2 <=> (Gal)1 (GlcNAc)1 (S)1. G13073 + H2O <=> G01391 + N-Acetyl-D-glucosamine 6-sulfate (R07810, EC 3.2.1.52). Catalysed by hexosaminidase: hexb, hexa.

Molybdenum cofactor biosynthesis, GTP => molybdenum cofactor (module M00880, complete in this genome):
1. GTP <=> (8S)-3',8-Cyclo-7,8-dihydroguanosine 5'-triphosphate. GTP + S-Adenosyl-L-methionine + Reduced acceptor <=> (8S)-3',8-Cyclo-7,8-dihydroguanosine 5'-triphosphate + 5'-Deoxyadenosine + L-Methionine + Acceptor (R09394, EC 4.1.99.22). Catalysed by GTP 3',8-cyclase / cyclic pyranopterin monophosphate synthase: mocs1 (125024040).
2. (8S)-3',8-Cyclo-7,8-dihydroguanosine 5'-triphosphate <=> Precursor Z. (8S)-3',8-Cyclo-7,8-dihydroguanosine 5'-triphosphate + H2O <=> Precursor Z + Diphosphate (R11372, EC 4.6.1.17). Catalysed by GTP 3',8-cyclase / cyclic pyranopterin monophosphate synthase: mocs1.
3. Precursor Z <=> Molybdopterin. Precursor Z + 2 Thiocarboxy-[sulfur-carrier protein] <=> Molybdopterin + 2 Sulfur-carrier protein (R09395, EC 2.8.1.12). Catalysed by molybdopterin synthase catalytic subunit: 124996668.
4. Molybdopterin <=> Adenylated molybdopterin. ATP + Molybdopterin <=> Diphosphate + Adenylated molybdopterin (R09726, EC 2.7.7.75). Catalysed by gephyrin: gphnb (124999156), gphna (125023269).
5. Adenylated molybdopterin <=> Molybdoenzyme molybdenum cofactor. Adenylated molybdopterin + Molybdate <=> Molybdoenzyme molybdenum cofactor + AMP + H2O (R09735, EC 2.10.1.1). Catalysed by gephyrin: gphnb, gphna.

Guanine ribonucleotide degradation, GMP => Urate (module M00959, complete in this genome):
1. GMP <=> Guanosine. GMP + H2O <=> Guanosine + Orthophosphate (R01227, EC 3.1.3.5). Catalysed by 5'-nucleotidase: nt5c2l1, nt5c1bb, nt5c2b, 125014658, nt5c2a, nt5c1aa, 125021937, 125023235, 125023239, 125023240, 125023241; 5'-nucleotidase: nt5e, 125023215.
2. Guanosine <=> Guanine. Guanosine + Orthophosphate <=> Guanine + alpha-D-Ribose 1-phosphate (R02147, EC 2.4.2.1). Catalysed by purine-nucleoside phosphorylase: pnp4a, pnp5b, pnp6, pnp4b, pnp5a; purine-nucleoside/S-methyl-5'-thioadenosine phosphorylase / adenosine deaminase: lacc1.
3. Guanine <=> Xanthine. Guanine + H2O <=> Xanthine + Ammonia (R01676, EC 3.5.4.3). Catalysed by guanine deaminase: gda (125012580).
4. Xanthine <=> Urate. Reaction R02103 (xdh), as in step 7 of module M00958. Alternatively: Reaction R02107 (xdh), as in step 7 of module M00958.

CMP-Neu5Ac/Neu5Gc biosynthesis, animals, UDP-GlcNAc => CMP-Neu5Ac => CMP-Neu5Gc (module M00955, complete in this genome):
1. UDP-N-acetyl-alpha-D-glucosamine <=> N-Acetyl-D-mannosamine. UDP-N-acetyl-alpha-D-glucosamine + H2O <=> N-Acetyl-D-mannosamine + UDP (R00414, EC 3.2.1.183). Catalysed by bifunctional UDP-N-acetylglucosamine 2-epimerase / N-acetylmannosamine kinase: gne (125004295).
2. N-Acetyl-D-mannosamine <=> N-Acetyl-D-mannosamine 6-phosphate. ATP + N-Acetyl-D-mannosamine <=> ADP + N-Acetyl-D-mannosamine 6-phosphate (R02705, EC 2.7.1.60). Catalysed by bifunctional UDP-N-acetylglucosamine 2-epimerase / N-acetylmannosamine kinase: gne.
3. N-Acetyl-D-mannosamine 6-phosphate <=> N-Acetylneuraminate 9-phosphate. N-Acetylneuraminate 9-phosphate + Orthophosphate <=> N-Acetyl-D-mannosamine 6-phosphate + Phosphoenolpyruvate + H2O (R04435, EC 2.5.1.56, 2.5.1.57). Catalysed by sialic acid synthase: 125003896, 125004087, 125004788.
4. N-Acetylneuraminate 9-phosphate <=> N-Acetylneuraminate. N-Acetylneuraminate 9-phosphate + H2O <=> N-Acetylneuraminate + Orthophosphate (R01805, EC 3.1.3.29). Catalysed by N-acylneuraminate-9-phosphatase: 125019235.
5. N-Acetylneuraminate <=> CMP-N-acetylneuraminate. CTP + N-Acetylneuraminate <=> Diphosphate + CMP-N-acetylneuraminate (R01117, EC 2.7.7.43). Catalysed by N-acylneuraminate/3-deoxy-D-glycero-D-galacto-nononate cytidylyltransferase: cmasa (125020788).
6. CMP-N-acetylneuraminate <=> CMP-N-glycoloylneuraminate. Reaction R01115. No gene is listed for this step.

Thyroid hormone biosynthesis, tyrosine => triiodothyronine/thyroxine (module M00043, complete in this genome):
1. L-Tyrosine <=> 3-Iodo-L-tyrosine. Hydroiodic acid + 3-Iodo-L-tyrosine <=> Iodine + L-Tyrosine (R03539, EC 1.11.1.8). Catalysed by thyroid peroxidase: epx (125014719), tpo (125023792).
2. 3-Iodo-L-tyrosine <=> 3,5-Diiodo-L-tyrosine. Hydroiodic acid + 3,5-Diiodo-L-tyrosine <=> 3-Iodo-L-tyrosine + Iodine (R03973, EC 1.11.1.8). Catalysed by thyroid peroxidase: epx, tpo.
3. 3,5-Diiodo-L-tyrosine <=> Triiodothyronine. 3-Iodo-L-tyrosine + 3,5-Diiodo-L-tyrosine + Hydrogen peroxide <=> Triiodothyronine + Dehydroalanine + 2 H2O (R03953, EC 1.11.1.8). Catalysed by thyroid peroxidase: epx, tpo.
4. From the product of step 2: 3,5-Diiodo-L-tyrosine <=> Thyroxine. 2 3,5-Diiodo-L-tyrosine + Hydrogen peroxide <=> Thyroxine + Dehydroalanine + 2 H2O (R03208, EC 1.11.1.8). Catalysed by thyroid peroxidase: epx, tpo.

Methionine degradation (module M00035, complete in this genome):
1. L-Methionine <=> S-Adenosyl-L-methionine. Reaction R00177 (mat2aa, mat2al, mat2ab, mat1a, mat2b, 125022506), as in step 1 of module M00034.
2. S-Adenosyl-L-methionine <=> S-Adenosyl-L-homocysteine. S-Adenosyl-L-methionine + DNA cytosine <=> S-Adenosyl-L-homocysteine + 5-Methylcytosine in DNA (R04858, EC 2.1.1.37). Catalysed by DNA (cytosine-5)-methyltransferase 1: dnmt1 (124998083); DNA (cytosine-5)-methyltransferase 3: dnmt3ab (125023515).
3. S-Adenosyl-L-homocysteine <=> L-Homocysteine. S-Adenosyl-L-homocysteine + H2O <=> Adenosine + L-Homocysteine (R00192, EC 3.13.2.1). Catalysed by adenosylhomocysteinase: ahcyl2b (124999880), ahcy (125007272), 125007343, 125015407, ahcyl1 (125023492).
4. L-Serine + L-Homocysteine <=> L-Cystathionine. L-Serine + L-Homocysteine <=> L-Cystathionine + H2O (R01290, EC 4.2.1.22). Catalysed by cystathionine beta-synthase: 125001270, cbsb (125017722).

Adenine ribonucleotide biosynthesis, IMP => ADP,ATP (module M00049, complete in this genome):
1. IMP <=> N6-(1,2-Dicarboxyethyl)-AMP. GTP + IMP + L-Aspartate <=> GDP + Orthophosphate + N6-(1,2-Dicarboxyethyl)-AMP (R01135, EC 6.3.4.4). Catalysed by adenylosuccinate synthase: 125018807, adss2l (125021694), adss1 (125023416).
2. N6-(1,2-Dicarboxyethyl)-AMP <=> AMP. N6-(1,2-Dicarboxyethyl)-AMP <=> Fumarate + AMP (R01083, EC 4.3.2.2). Catalysed by adenylosuccinate lyase: adsl (124998066).
3. AMP => ADP. ATP + AMP <=> 2 ADP (R00127, EC 2.7.4.3). Catalysed by adenylate kinase: ak1 (124996659), 124998700, ak4 (125009755), ak5 (125010787), ak8 (125012683), ak2 (125020518), ak7b (125023791); adenylate kinase: ak6 (125011576); adenylate/nucleoside-diphosphate kinase: ak9. Alternatively: Nucleoside triphosphate + AMP <=> NDP + ADP (R00333, EC 2.7.4.10). Catalysed by nucleoside-triphosphate--adenylate kinase: ak3 (124996518).
4. ADP <=> ATP. ATP + NDP <=> ADP + Nucleoside triphosphate (R00331, EC 2.7.4.6). Catalysed by nucleoside-diphosphate kinase: 124997669, 124998419, nme3, nme6, nme7, 125022174; adenylate/nucleoside-diphosphate kinase: ak9.

Inositol phosphate metabolism, PI=> PIP2 => Ins(1,4,5)P3 => Ins(1,3,4,5)P4 (module M00130, complete in this genome):
1. 1-Phosphatidyl-D-myo-inositol <=> 1-Phosphatidyl-1D-myo-inositol 4-phosphate. ATP + 1-Phosphatidyl-D-myo-inositol <=> ADP + 1-Phosphatidyl-1D-myo-inositol 4-phosphate (R03361, EC 2.7.1.67). Catalysed by phosphatidylinositol 4-kinase A: pi4kaa (124996682), pi4kab (125011953); phosphatidylinositol 4-kinase type 2: pi4k2b (125004398), pi4k2a (125004422); phosphatidylinositol 4-kinase B: pi4kb (125016131), 125019797.
2. 1-Phosphatidyl-1D-myo-inositol 4-phosphate <=> 1-Phosphatidyl-D-myo-inositol 4,5-bisphosphate. ATP + 1-Phosphatidyl-1D-myo-inositol 4-phosphate <=> ADP + 1-Phosphatidyl-D-myo-inositol 4,5-bisphosphate (R03469, EC 2.7.1.68). Catalysed by 1-phosphatidylinositol-4-phosphate 5-kinase: pip5k1ba (124997093), pip5k1ca (125009346), 125011241, pip5k1bb (125011727), 125016611, 125020356; phosphatidylinositol-4-phosphate 5-kinase-like protein 1: pip5kl1 (124996941).
3. 1-Phosphatidyl-D-myo-inositol 4,5-bisphosphate <=> D-myo-Inositol 1,4,5-trisphosphate. 1-Phosphatidyl-D-myo-inositol 4,5-bisphosphate + H2O <=> D-myo-Inositol 1,4,5-trisphosphate + 1,2-Diacyl-sn-glycerol (R03435, EC 3.1.4.11). Catalysed by phosphatidylinositol phospholipase C, gamma-1: 125009887, plcg1 (125021358); phosphatidylinositol phospholipase C, delta: plcd1a (124995715), plcd3a (124998254), plcd4a (125000697), 125010087, plcd4b (125017610), 125022998; phosphatidylinositol phospholipase C, beta: 124998714, plcb1l (124999051), plcb3 (125008027), 125018743, plcb2 (125023608); phosphatidylinositol phospholipase C, gamma-2: plcg2 (125015418); phosphatidylinositol phospholipase C, epsilon: plce1 (125022327); phosphatidylinositol phospholipase C, zeta: 125015399; phosphatidylinositol phospholipase C, eta: plch2a (125006605), plch2b (125007267), plch1 (125013912).
4. D-myo-Inositol 1,4,5-trisphosphate <=> 1D-myo-Inositol 1,3,4,5-tetrakisphosphate. ATP + D-myo-Inositol 1,4,5-trisphosphate <=> ADP + 1D-myo-Inositol 1,3,4,5-tetrakisphosphate (R03433, EC 2.7.1.127). Catalysed by 1D-myo-inositol-triphosphate 3-kinase: itpkb (124999123), si:ch73-22a13.3 (125008226), itpkcb (125013609), itpkca (125020805), itpka (125023448).

Inositol phosphate metabolism, Ins(1,3,4,5)P4 => Ins(1,3,4)P3 => myo-inositol (module M00131, complete in this genome):
1. 1D-myo-Inositol 1,3,4,5-tetrakisphosphate <=> 1D-myo-Inositol 1,3,4-trisphosphate. 1D-myo-Inositol 1,3,4,5-tetrakisphosphate + H2O <=> 1D-myo-Inositol 1,3,4-trisphosphate + Orthophosphate (R03430, EC 3.1.3.56). Catalysed by inositol polyphosphate 5-phosphatase INPP5A: inpp5l (125012421), inpp5a (125018566); inositol polyphosphate 5-phosphatase INPP5J/K: inpp5ja (124996158), inpp5jb (125012142), inpp5ka (125013242), inpp5kb (125021807).
2. 1D-myo-Inositol 1,3,4-trisphosphate <=> D-myo-Inositol 3,4-bisphosphate. 1D-myo-Inositol 1,3,4-trisphosphate + H2O <=> D-myo-Inositol 3,4-bisphosphate + Orthophosphate (R03427, EC 3.1.3.57). Catalysed by inositol polyphosphate 1-phosphatase: inpp1 (125006141).
3. D-myo-Inositol 3,4-bisphosphate <=> 1D-myo-Inositol 3-phosphate. D-myo-Inositol 3,4-bisphosphate + H2O <=> 1D-myo-Inositol 3-phosphate + Orthophosphate (R04372, EC 3.1.3.66). Catalysed by inositol polyphosphate-4-phosphatase: 125000976, inpp4b (125003762), inpp4aa (125018006).
4. 1D-myo-Inositol 3-phosphate <=> myo-Inositol. 1D-myo-Inositol 3-phosphate + H2O <=> myo-Inositol + Orthophosphate (R01187, EC 3.1.3.25). Catalysed by myo-inositol-1(or 4)-monophosphatase: 124995648, 124995649, impa1 (125011034).

Glycosaminoglycan biosynthesis, linkage tetrasaccharide (module M00057, complete in this genome):
1. [Protein]-L-serine <=> (Xyl)1 (Ser)1. UDP-D-xylose + [Protein]-L-serine <=> UDP + G00154 (R05925, EC 2.4.2.26). Catalysed by protein xylosyltransferase: xylt2 (124998302), 124998475, xylt1 (125004355).
2. (Xyl)1 (Ser)1 <=> (Gal)1 (Xyl)1 (Ser)1. UDP-D-galactose + G00154 <=> UDP + G00155 (R05926, EC 2.4.1.133). Catalysed by xylosylprotein 4-beta-galactosyltransferase: b4galt7 (125008683).
3. (Gal)1 (Xyl)1 (Ser)1 <=> (Gal)2 (Xyl)1 (Ser)1. UDP-D-galactose + G00155 <=> UDP + G00156 (R05927, EC 2.4.1.134). Catalysed by galactosylxylosylprotein 3-beta-galactosyltransferase: b3galt6 (125007439).
4. (Gal)2 (Xyl)1 (Ser)1 <=> (Gal)2 (GlcA)1 (Xyl)1 (Ser)1. UDP-D-glucuronate + G00156 <=> UDP + G00157 (R05928, EC 2.4.1.135). Catalysed by galactosylgalactosylxylosylprotein 3-beta-glucuronosyltransferase 3: b3gat3 (125024038).

Melatonin biosynthesis, animals, tryptophan => serotonin => melatonin (module M00037, complete in this genome):
1. L-Tryptophan <=> 5-Hydroxy-L-tryptophan. Tetrahydrobiopterin + L-Tryptophan + Oxygen <=> 5-Hydroxy-L-tryptophan + Dihydrobiopterin + H2O (R01814, EC 1.14.16.4). Catalysed by tryptophan 5-monooxygenase: 125004919, tph2 (125014355), tph1a (125014726).
2. 5-Hydroxy-L-tryptophan <=> Serotonin. 5-Hydroxy-L-tryptophan <=> Serotonin + CO2 (R02701, EC 4.1.1.28). Catalysed by aromatic-L-amino-acid/L-tryptophan decarboxylase: ddc.
3. Serotonin <=> N-Acetylserotonin. Acetyl-CoA + Serotonin <=> CoA + N-Acetylserotonin (R02911, EC 2.3.1.87). Catalysed by arylalkylamine N-acetyltransferase: aanat2 (124997602), 124997799, aanat1 (125003790).
4. N-Acetylserotonin <=> Melatonin. S-Adenosyl-L-methionine + N-Acetylserotonin <=> S-Adenosyl-L-homocysteine + Melatonin (R03130, EC 2.1.1.4). Catalysed by acetylserotonin O-methyltransferase: asmt (125017288), asmt2 (125023759).

Histidine degradation, histidine => N-formiminoglutamate => glutamate (module M00045, complete in this genome):
1. L-Histidine <=> Urocanate. L-Histidine <=> Urocanate + Ammonia (R01168, EC 4.3.1.3). Catalysed by histidine ammonia-lyase: 125000016, hal (125014448).
2. Urocanate <=> 4-Imidazolone-5-propanoate. 4-Imidazolone-5-propanoate <=> Urocanate + H2O (R02914, EC 4.2.1.49). Catalysed by urocanate hydratase: uroc1 (125006802).
3. 4-Imidazolone-5-propanoate <=> N-Formimino-L-glutamate. 4-Imidazolone-5-propanoate + H2O <=> N-Formimino-L-glutamate (R02288, EC 3.5.2.7). Catalysed by imidazolonepropionase: amdhd1 (124999981).
4. N-Formimino-L-glutamate <=> N-Formyl-L-glutamate. Reaction R02286. No gene is listed for this step.
5. N-Formyl-L-glutamate <=> L-Glutamate. Reaction R00525. No gene is listed for this step.
  Alternative to steps 4-5: N-Formimino-L-glutamate <=> L-Glutamate. 5-Formiminotetrahydrofolate + L-Glutamate <=> Tetrahydrofolate + N-Formimino-L-glutamate (R02287, EC 2.1.2.5). Catalysed by glutamate formiminotransferase / formiminotetrahydrofolate cyclodeaminase: ftcd (125000927).

Glycine cleavage system (module M00621, complete in this genome):
1. Glycine + Lipoylprotein <=> [Protein]-S8-aminomethyldihydrolipoyllysine + CO2 (R03425, EC 1.4.4.2). Catalysed by glycine cleavage system P protein (glycine dehydrogenase): gldc (125012855).
2. [Protein]-S8-aminomethyldihydrolipoyllysine + Tetrahydrofolate <=> Dihydrolipoylprotein + 5,10-Methylenetetrahydrofolate + Ammonia (R04125, EC 2.1.2.10). Catalysed by glycine cleavage system T protein (aminomethyltransferase): amt (124998920).
3. Dihydrolipoylprotein <=> Lipoylprotein. Dihydrolipoylprotein + NAD+ <=> Lipoylprotein + NADH + H+ (R03815, EC 1.8.1.4). Catalysed by dihydrolipoyl dehydrogenase: dldh.
4. From the substrate of step 2: Glycine + Tetrahydrofolate <=> Ammonia + 5,10-Methylenetetrahydrofolate. Glycine + Tetrahydrofolate + NAD+ <=> 5,10-Methylenetetrahydrofolate + Ammonia + CO2 + NADH + H+ (R01221, EC 1.4.1.27). Catalysed by glycine cleavage system P protein (glycine dehydrogenase): gldc; dihydrolipoyl dehydrogenase: dldh; glycine cleavage system T protein (aminomethyltransferase): amt; glycine cleavage system H protein: gcshb (125005354), 125014469.

Galactose degradation, Leloir pathway, galactose => alpha-D-glucose-1P (module M00632, complete in this genome):
1. D-Galactose <=> alpha-D-Galactose (R10619, EC 5.1.3.3). Catalysed by aldose 1-epimerase: galm (125018455).
2. alpha-D-Galactose <=> alpha-D-Galactose 1-phosphate. ATP + alpha-D-Galactose <=> ADP + alpha-D-Galactose 1-phosphate (R01092, EC 2.7.1.6). Catalysed by galactokinase: galk1 (125022875).
3. alpha-D-Galactose 1-phosphate + UDP-glucose <=> UDP-alpha-D-galactose + D-Glucose 1-phosphate. UDP-glucose + alpha-D-Galactose 1-phosphate <=> D-Glucose 1-phosphate + UDP-alpha-D-galactose (R00955, EC 2.7.7.12). Catalysed by UDPglucose--hexose-1-phosphate uridylyltransferase: galt (124997036).
4. UDP-alpha-D-galactose <=> UDP-glucose. UDP-glucose <=> UDP-alpha-D-galactose (R00291, EC 5.1.3.2). Catalysed by UDP-glucose 4-epimerase: gale (125023951).

Sulfoglycolipids biosynthesis, ceramide/1-alkyl-2-acylglycerol => sulfatide/seminolipid (module M00067, complete in this genome):
1. N-Acylsphingosine <=> Galactosylceramide. UDP-alpha-D-galactose + N-Acylsphingosine <=> UDP + Galactosylceramide (R01500, EC 2.4.1.47). Catalysed by ceramide galactosyltransferase: ugt8 (125004193).
2. Galactosylceramide <=> Sulfatide. 3'-Phosphoadenylyl sulfate + Galactosylceramide <=> Adenosine 3',5'-bisphosphate + Sulfatide (R04017, EC 2.8.2.11). Catalysed by galactosylceramide sulfotransferase: 124998167, 125004509.
3. New starting compound: 1-Alkyl-2-acylglycerol <=> Galactosyl-1-alkyl-2-acylglycerol. 1-Alkyl-2-acylglycerol + UDP-alpha-D-galactose <=> Galactosyl-1-alkyl-2-acylglycerol + UDP (R10804, EC 2.4.1.47). Catalysed by ceramide galactosyltransferase: ugt8.
4. Galactosyl-1-alkyl-2-acylglycerol <=> Seminolipid. 3'-Phosphoadenylyl sulfate + Galactosyl-1-alkyl-2-acylglycerol <=> Adenosine 3',5'-bisphosphate + Seminolipid (R10805, EC 2.8.2.11). Catalysed by galactosylceramide sulfotransferase: 124998167, 125004509.

Dermatan sulfate degradation (module M00076, complete in this genome):
1. Dermatan sulfate <=> (GalNAc)2 (GlcA)1 (LIdoA)1 (S)3. Reaction R07820. No gene is listed for this step.
2. (GalNAc)2 (GlcA)1 (LIdoA)1 (S)3 <=> (GalNAc)2 (GlcA)1 (LIdoA)1 (S)2. G13041 + H2O <=> G13042 + Sulfate (R07821, EC 3.1.6.13). Catalysed by iduronate 2-sulfatase: ids.
3. (GalNAc)2 (GlcA)1 (LIdoA)1 (S)2 <=> (GalNAc)2 (GlcA)1 (S)2. G13042 + H2O <=> G12336 + L-Iduronic acid (R07822, EC 3.2.1.76). Catalysed by L-iduronidase: idua.
4. (GalNAc)2 (GlcA)1 (S)2 <=> (GalNAc)2 (GlcA)1 (S)1. G12336 + H2O <=> G13043 + Sulfate (R07823, EC 3.1.6.12). Catalysed by arylsulfatase B: arsb (124996196).
5. (GalNAc)2 (GlcA)1 (S)1 <=> DWA-2. G13043 + H2O <=> DWA-2 + N-Acetylgalactosamine (R07824, EC 3.2.1.35). Catalysed by hyaluronoglucosaminidase: si:dkey-72l14.3 (125004014), hyal1 (125006054), hyal2a (125007252), hyal2b (125007418), 125014402, hyal6 (125015004), 125015110, hyal4 (125015512), hyal3 (125024083).

Fatty acid biosynthesis, initiation (module M00082, complete in this genome):
1. Acetyl-CoA <=> Malonyl-CoA. ATP + Acetyl-CoA + HCO3- <=> ADP + Orthophosphate + Malonyl-CoA (R00742, EC 6.4.1.2). Catalysed by acetyl-CoA carboxylase / biotin carboxylase 2: acacb (125011855); acetyl-CoA carboxylase / biotin carboxylase 1: acaca (125020738).
2. Malonyl-CoA <=> Malonyl-[acyl-carrier protein]. Malonyl-CoA + Acyl-carrier protein <=> CoA + Malonyl-[acyl-carrier protein] (R01626, EC 2.3.1.39, 2.3.1.85). Catalysed by [acyl-carrier-protein] S-malonyltransferase: mcat (125000201); fatty acid synthase, animal type: fasn.
3. From the substrate of step 1: Acetyl-CoA <=> Acetyl-[acyl-carrier protein]. Acetyl-CoA + Acyl-carrier protein <=> CoA + Acetyl-[acyl-carrier protein] (R01624, EC 2.3.1.85). Catalysed by fatty acid synthase, animal type: fasn.
